SRR22360834_bin.7 (ParkinsonLab/Chicken_microbiome): adenine and adenosine salvage V
Organism: an organism or community that the file does not name
3 reactions and 1 gene.

reaction | equation | compartment | EC | gene rule | PMID
rxn01446_c0: Deoxyguanosine:orthophosphate ribosyltransferase | Phosphate + Deoxyguanosine ⇌ deoxyribose-1-phosphate + Guanine | cytosol | 2.4.2.2, 2.4.2.4 | k141_51206_2888_4093 | -
rxn01799_c0: deoxyuridine:orthophosphate 2-deoxy-D-ribosyltransferase | Phosphate + Deoxyuridine ⇌ Uracil + deoxyribose-1-phosphate | cytosol | 2.4.2.2, 2.4.2.4 | k141_51206_2888_4093 | -
rxn01985_c0: Deoxyinosine:orthophosphate ribosyltransferase | Phosphate + Deoxyinosine ⇌ deoxyribose-1-phosphate + HYXN | cytosol | 2.4.2.2, 2.4.2.4 | k141_51206_2888_4093 | -